One subsystem of EMBL GEMs Bacteroides coprocola DSM 17136, a genome-scale metabolic model of Bacteroides coprocola DSM 17136: 3 reactions and 2 genes.
The model file names no subsystems; reactions are grouped by the subsystem or pathway that their identifiers have in BiGG, VMH, KEGG or MetaCyc, so a group may be only a fragment of its pathway.

- Crotonoyl-CoA + H+ + NADH -> Butanoyl-CoA + NAD+ in the cytosol. Acyl-CoA dehydrogenase (butanoyl-CoA) (EC 1.3.99.2), encoded by ACDG22_RS05400 [WP_007566958_1].
- H+ + Trans-Hex-2-enoyl-CoA + NADH -> Hexanoyl-CoA (n-C6:0CoA) + NAD+ in the cytosol. Acyl-CoA dehydrogenase (hexanoyl-CoA) (EC 1.3.1.44), encoded by ACDG22_RS05400 [WP_007566958_1].
- ATP + CoA + Tetradecanoate (n-C14:0) -> AMP + Diphosphate + Tetradecanoyl-CoA (n-C14:0CoA) in the cytosol. Fatty acid  CoA ligase  tetradecanoate, encoded by WP_007571431.1.

Genes: ACDG22_RS05400, WP_007571431.1

Subsystem: Fatty Acid Degradation